# Carbon metabolism - Bordetella bronchiseptica RB50
KEGG pathway bbr01200
Organism: Bordetella bronchiseptica RB50 (Prokaryotes > Bacteria > Betaproteobacteria > Bordetella)
Genes are placed on KEGG's reference pathway by orthology. The organism may not use every step.
Class: Pathway map

Carbon metabolism is the most basic aspect of life. This map presents an overall view of central carbon metabolism, where the number of carbons is shown for each compound denoted by a circle, excluding a cofactor (CoA, CoM, THF, or THMPT) that is replaced by an asterisk. The map contains carbon utilization pathways of glycolysis (map00010), pentose phosphate pathway (map00030), and citrate cycle (map00020), and six known carbon fixation pathways (map00710 and map00720) as well as some pathways of methane metabolism (map00680). The six carbon fixation pathways are: (1) reductive pentose phosphate cycle (Calvin cycle) in plants and cyanobacteria that perform oxygenic photosynthesis, (2) reductive citrate cycle in photosynthetic green sulfur bacteria and some chemolithoautotrophs, (3) 3-hydroxypropionate bi-cycle in photosynthetic green nonsulfur bacteria, two variants of 4-hydroxybutyrate pathways in Crenarchaeota called (4) hydroxypropionate-hydroxybutyrate cycle and (5) dicarboxylate-hydroxybutyrate cycle, and (6) reductive acetyl-CoA pathway in methanogenic bacteria.

Citrate cycle (TCA cycle, Krebs cycle) (module M00009, complete in this genome):
(1) Acetyl-CoA + Oxaloacetate <=> Citrate. Citrate + CoA <=> Acetyl-CoA + H2O + Oxaloacetate (R00351, EC 2.3.3.1, 2.3.3.5). Catalysed by citrate synthase: BB2822, gltA (BB3677); 2-methylcitrate synthase: prpC (BB3686).
(2) Citrate => Isocitrate. Citrate <=> cis-Aconitate + H2O (R01325, EC 4.2.1.3). Catalysed by aconitate hydratase: acnA (BB1342), acnA (BB1844); aconitate hydratase 2 / 2-methylisocitrate dehydratase: acnB (BB1850). Then: Isocitrate <=> cis-Aconitate + H2O (R01900, EC 4.2.1.3). Catalysed by aconitate hydratase: acnA; aconitate hydratase 2 / 2-methylisocitrate dehydratase: acnB. Alternatively: Citrate <=> Isocitrate (R01324, EC 4.2.1.3). Catalysed by aconitate hydratase: acnA; aconitate hydratase 2 / 2-methylisocitrate dehydratase: acnB.
(3) Isocitrate => 2-Oxoglutarate. Isocitrate + NADP+ <=> Oxalosuccinate + NADPH + H+ (R01899, EC 1.1.1.42). Catalysed by isocitrate dehydrogenase: icd (BB3924). Then: Oxalosuccinate <=> 2-Oxoglutarate + CO2 (R00268, EC 1.1.1.42). Catalysed by isocitrate dehydrogenase: icd. Alternatively: Isocitrate + NADP+ <=> 2-Oxoglutarate + CO2 + NADPH + H+ (R00267, EC 1.1.1.42). Catalysed by isocitrate dehydrogenase: icd.
(4) 2-Oxoglutarate + Enzyme N6-(lipoyl)lysine => [Dihydrolipoyllysine-residue succinyltransferase] S-succinyldihydrolipoyllysine. 2-Oxoglutarate + Thiamin diphosphate <=> 3-Carboxy-1-hydroxypropyl-ThPP + CO2 (R00621, EC 1.2.4.2). Catalysed by 2-oxoglutarate dehydrogenase E1 component: odhA (BB3669). Then: 3-Carboxy-1-hydroxypropyl-ThPP + Enzyme N6-(lipoyl)lysine <=> [Dihydrolipoyllysine-residue succinyltransferase] S-succinyldihydrolipoyllysine + Thiamin diphosphate (R03316, EC 1.2.4.2). Catalysed by 2-oxoglutarate dehydrogenase E1 component: odhA. Alternatively: 2-Oxoglutarate + Enzyme N6-(lipoyl)lysine <=> [Dihydrolipoyllysine-residue succinyltransferase] S-succinyldihydrolipoyllysine + CO2 (R01700, EC 1.2.4.2). Catalysed by 2-oxoglutarate dehydrogenase E1 component: odhA.
(5) [Dihydrolipoyllysine-residue succinyltransferase] S-succinyldihydrolipoyllysine => Succinyl-CoA + Enzyme N6-(dihydrolipoyl)lysine. Succinyl-CoA + Enzyme N6-(dihydrolipoyl)lysine <=> CoA + [Dihydrolipoyllysine-residue succinyltransferase] S-succinyldihydrolipoyllysine (R02570, EC 2.3.1.61). Catalysed by 2-oxoglutarate dehydrogenase E2 component (dihydrolipoamide succinyltransferase): odhB (BB3668).
(6) Enzyme N6-(dihydrolipoyl)lysine => Enzyme N6-(lipoyl)lysine. Enzyme N6-(dihydrolipoyl)lysine + NAD+ <=> Enzyme N6-(lipoyl)lysine + NADH + H+ (R07618, EC 1.8.1.4). Catalysed by dihydrolipoyl dehydrogenase: lpdA (BB2538), BB3010, odhL (BB3667), lpdA (BB4695).
(7) Succinyl-CoA <=> Succinate. ATP + Succinate + CoA <=> ADP + Orthophosphate + Succinyl-CoA (R00405, EC 6.2.1.5). Catalysed by succinyl-CoA synthetase alpha subunit: sucD (BB2082); succinyl-CoA synthetase beta subunit: sucC (BB2081). Alternatively: Succinyl-CoA + Acetate <=> Acetyl-CoA + Succinate (R10343, EC 2.8.3.18). Catalysed by succinyl-CoA:acetate CoA-transferase: BB1861.
(8) Succinate <=> Fumarate. Quinone + Succinate <=> Hydroquinone + Fumarate (R02164, EC 1.3.5.1). Catalysed by succinate dehydrogenase flavoprotein subunit: sdhA (BB3680); succinate dehydrogenase iron-sulfur subunit: sdhB (BB3679); succinate dehydrogenase cytochrome b subunit: sdhC (BB3682); succinate dehydrogenase membrane anchor subunit: sdhD (BB3681).
(9) Fumarate <=> (S)-Malate. (S)-Malate <=> Fumarate + H2O (R01082, EC 4.2.1.2). Catalysed by fumarate hydratase, class I: BB4081; fumarate hydratase subunit alpha: BB0356; fumarate hydratase subunit beta: BB0355; fumarate hydratase, class II: fumC (BB4054).
(10) (S)-Malate <=> Oxaloacetate. (S)-Malate + NAD+ <=> Oxaloacetate + NADH + H+ (R00342, EC 1.1.1.37). Catalysed by malate dehydrogenase: mdH (BB3684).

Methylcitrate cycle (module M00982, complete in this genome):
(1) Oxaloacetate + Propanoyl-CoA <=> 2-Methylcitrate. 2-Methylcitrate + CoA <=> Propanoyl-CoA + Oxaloacetate + H2O (R00931, EC 2.3.3.5). Catalysed by 2-methylcitrate synthase: prpC.
(2) 2-Methylcitrate => 2-Methyl-trans-aconitate. 2-Methylcitrate <=> 2-Methyl-trans-aconitate + H2O (R11263, EC 4.2.1.117). Catalysed by 2-methylcitrate dehydratase (2-methyl-trans-aconitate forming): acnA (BB3687).
(3) 2-Methyl-trans-aconitate <=> (Z)-But-2-ene-1,2,3-tricarboxylate (R11264, EC 5.3.3.-). Catalysed by 2-methylaconitate isomerase: BB3688.
- Alternative to steps 2-3: 2-Methylcitrate => (Z)-But-2-ene-1,2,3-tricarboxylate. 2-Methylcitrate <=> (Z)-But-2-ene-1,2,3-tricarboxylate + H2O (R04424, EC 4.2.1.79). Catalysed by 2-methylcitrate dehydratase: prpD (BB3689).
(4) (Z)-But-2-ene-1,2,3-tricarboxylate <=> (2S,3R)-3-Hydroxybutane-1,2,3-tricarboxylate. (2S,3R)-3-Hydroxybutane-1,2,3-tricarboxylate <=> (Z)-But-2-ene-1,2,3-tricarboxylate + H2O (R04425, EC 4.2.1.99). Catalysed by aconitate hydratase 2 / 2-methylisocitrate dehydratase: acnB; aconitate hydratase A / 2-methylisocitrate dehydratase: acnA.
(5) (2S,3R)-3-Hydroxybutane-1,2,3-tricarboxylate <=> Succinate. (2S,3R)-3-Hydroxybutane-1,2,3-tricarboxylate <=> Pyruvate + Succinate (R00409, EC 4.1.3.30). Catalysed by isocitrate/methylisocitrate lyase: aceA (BB3339); methylisocitrate lyase: prpB (BB3685).
(6) Succinate <=> Fumarate. Reaction R02164 (sdhA, sdhB, sdhC, sdhD), as in step 8 of module M00009.
(7) Fumarate <=> (S)-Malate. Reaction R01082 (BB4081, BB0356, BB0355, fumC), as in step 9 of module M00009.
(8) (S)-Malate <=> Oxaloacetate. Reaction R00342 (mdH), as in step 10 of module M00009.

Glycolysis, core module involving three-carbon compounds (module M00002, complete in this genome):
(1) Glycerone phosphate <=> D-Glyceraldehyde 3-phosphate. D-Glyceraldehyde 3-phosphate <=> Glycerone phosphate (R01015, EC 5.3.1.1). Catalysed by triosephosphate isomerase (TIM): tpiA (BB3876).
(2) D-Glyceraldehyde 3-phosphate <=> 3-Phospho-D-glyceroyl phosphate. D-Glyceraldehyde 3-phosphate + Orthophosphate + NAD+ <=> 3-Phospho-D-glyceroyl phosphate + NADH + H+ (R01061, EC 1.2.1.12). Catalysed by glyceraldehyde 3-phosphate dehydrogenase (phosphorylating): gap (BB1381).
(3) 3-Phospho-D-glyceroyl phosphate <=> 3-Phospho-D-glycerate. ATP + 3-Phospho-D-glycerate <=> ADP + 3-Phospho-D-glyceroyl phosphate (R01512, EC 2.7.2.3). Catalysed by phosphoglycerate kinase: pgk (BB1382).
(4) 3-Phospho-D-glycerate <=> 2-Phospho-D-glycerate. 2-Phospho-D-glycerate <=> 3-Phospho-D-glycerate (R01518, EC 5.4.2.11). Catalysed by 2,3-bisphosphoglycerate-dependent phosphoglycerate mutase: gpmA (BB0298); 2,3-bisphosphoglycerate-dependent phosphoglycerate mutase: gpmB (BB1449).
(5) 2-Phospho-D-glycerate <=> Phosphoenolpyruvate. 2-Phospho-D-glycerate <=> Phosphoenolpyruvate + H2O (R00658, EC 4.2.1.11). Catalysed by enolase 1/2/3: eno (BB3703).
(6) Phosphoenolpyruvate => Pyruvate. ATP + Pyruvate <=> ADP + Phosphoenolpyruvate (R00200, EC 2.7.1.40). Catalysed by pyruvate kinase: pykA (BB4098).

Pentose phosphate pathway, non-oxidative phase, fructose-6P => ribose-5P (module M00007, complete in this genome):
(1) D-Fructose 6-phosphate + D-Glyceraldehyde 3-phosphate <=> D-Erythrose 4-phosphate + D-Xylulose 5-phosphate (R01067, EC 2.2.1.1). Catalysed by transketolase: tktA (BB1380).
(2) D-Erythrose 4-phosphate + D-Fructose 6-phosphate <=> Sedoheptulose 7-phosphate + D-Glyceraldehyde 3-phosphate. Sedoheptulose 7-phosphate + D-Glyceraldehyde 3-phosphate <=> D-Erythrose 4-phosphate + D-Fructose 6-phosphate (R08575, EC 2.2.1.2). Catalysed by transaldolase: talB (BB1445).
(3) Sedoheptulose 7-phosphate + D-Glyceraldehyde 3-phosphate <=> D-Ribose 5-phosphate + D-Xylulose 5-phosphate (R01641, EC 2.2.1.1). Catalysed by transketolase: tktA.
(4) D-Xylulose 5-phosphate <=> D-Ribulose 5-phosphate. D-Ribulose 5-phosphate <=> D-Xylulose 5-phosphate (R01529, EC 5.1.3.1). Catalysed by ribulose-phosphate 3-epimerase: rpe (BB4624).
(5) D-Ribulose 5-phosphate <=> D-Ribose 5-phosphate. D-Ribose 5-phosphate <=> D-Ribulose 5-phosphate (R01056, EC 5.3.1.6). Catalysed by ribose 5-phosphate isomerase A: rpiA (BB3408).

Glyoxylate cycle (module M00012, complete in this genome):
(1) Acetyl-CoA + Oxaloacetate <=> Citrate. Reaction R00351 (BB2822, gltA, prpC), as in step 1 of module M00009.
(2) Citrate => cis-Aconitate. Reaction R01325 (acnA, acnB), as in step 2 of module M00009.
(3) cis-Aconitate => Isocitrate. Reaction R01900 (acnA, acnB), as in step 2 of module M00009.
(4) Isocitrate => Glyoxylate. Isocitrate <=> Succinate + Glyoxylate (R00479, EC 4.1.3.1). Catalysed by isocitrate/methylisocitrate lyase: aceA.
(5) Acetyl-CoA + Glyoxylate <=> (S)-Malate. (S)-Malate + CoA <=> Acetyl-CoA + H2O + Glyoxylate (R00472, EC 2.3.3.9). Catalysed by malate synthase: glcB (BB0095).
(6) (S)-Malate <=> Oxaloacetate. Reaction R00342 (mdH), as in step 10 of module M00009.

Glycine cleavage system (module M00621, complete in this genome):
(1) Glycine + Lipoylprotein <=> [Protein]-S8-aminomethyldihydrolipoyllysine + CO2 (R03425, EC 1.4.4.2). Catalysed by glycine cleavage system P protein (glycine dehydrogenase): gcvP (BB0856).
(2) [Protein]-S8-aminomethyldihydrolipoyllysine + Tetrahydrofolate <=> Dihydrolipoylprotein + 5,10-Methylenetetrahydrofolate + Ammonia (R04125, EC 2.1.2.10). Catalysed by glycine cleavage system T protein (aminomethyltransferase): gcvT (BB0854).
(3) Dihydrolipoylprotein => Lipoylprotein. Dihydrolipoylprotein + NAD+ <=> Lipoylprotein + NADH + H+ (R03815, EC 1.8.1.4). Catalysed by dihydrolipoyl dehydrogenase: lpdA, BB3010, odhL.
(4) From the substrate of step 2: Glycine + Tetrahydrofolate => Ammonia + 5,10-Methylenetetrahydrofolate. Glycine + Tetrahydrofolate + NAD+ <=> 5,10-Methylenetetrahydrofolate + Ammonia + CO2 + NADH + H+ (R01221, EC 1.4.1.27). Catalysed by glycine cleavage system P protein (glycine dehydrogenase): gcvP; dihydrolipoyl dehydrogenase: lpdA, BB3010, odhL; glycine cleavage system T protein (aminomethyltransferase): gcvT; glycine cleavage system H protein: gcvH (BB0855).

Serine biosynthesis, glycerate-3P => serine (module M00020, complete in this genome):
(1) 3-Phospho-D-glycerate => 3-Phosphonooxypyruvate. 3-Phospho-D-glycerate + NAD+ <=> 3-Phosphonooxypyruvate + NADH + H+ (R01513, EC 1.1.1.95). Catalysed by D-3-phosphoglycerate dehydrogenase / 2-oxoglutarate reductase: BB1529, serA (BB4474), BB4731.
(2) 3-Phosphonooxypyruvate => O-Phospho-L-serine. O-Phospho-L-serine + 2-Oxoglutarate <=> 3-Phosphonooxypyruvate + L-Glutamate (R04173, EC 2.6.1.52). Catalysed by phosphoserine aminotransferase: serC (BB3472).
(3) O-Phospho-L-serine => L-Serine. O-Phospho-L-serine + H2O <=> L-Serine + Orthophosphate (R00582, EC 3.1.3.3). Catalysed by phosphoserine phosphatase: serB (BB3819).

Phosphate acetyltransferase-acetate kinase pathway, acetyl-CoA => acetate (module M00579, complete in this genome):
(1) Acetyl-CoA <=> Acetyl phosphate. Acetyl-CoA + Orthophosphate <=> CoA + Acetyl phosphate (R00230, EC 2.3.1.8). Catalysed by phosphate acetyltransferase: BB1385.
(2) Acetyl phosphate <=> Acetate. ATP + Acetate <=> ADP + Acetyl phosphate (R00315, EC 2.7.2.1). Catalysed by acetate kinase: ackA (BB1384).

Reductive pentose phosphate cycle (Calvin cycle) (module M00165, partly present):
(1) CO2 + D-Ribulose 1,5-bisphosphate => 3-Phospho-D-glycerate. Reaction R00024. No gene is listed for this step.
(2) 3-Phospho-D-glycerate <=> 3-Phospho-D-glyceroyl phosphate. Reaction R01512 (pgk), as in step 3 of module M00002.
(3) 3-Phospho-D-glyceroyl phosphate <=> D-Glyceraldehyde 3-phosphate. Reaction R01061 (gap), as in step 2 of module M00002.
(4) D-Glyceraldehyde 3-phosphate <=> Glycerone phosphate. Reaction R01015 (tpiA), as in step 1 of module M00002.
(5) D-Glyceraldehyde 3-phosphate + Glycerone phosphate <=> D-Fructose 1,6-bisphosphate. D-Fructose 1,6-bisphosphate <=> Glycerone phosphate + D-Glyceraldehyde 3-phosphate (R01068, EC 4.1.2.13). Catalysed by fructose-bisphosphate aldolase, class II: fba (BB1408).
(6) D-Fructose 1,6-bisphosphate => D-Fructose 6-phosphate. D-Fructose 1,6-bisphosphate + H2O <=> D-Fructose 6-phosphate + Orthophosphate (R00762, EC 3.1.3.11). Catalysed by fructose-1,6-bisphosphatase I: fbp (BB1929).
(7) D-Fructose 6-phosphate + D-Glyceraldehyde 3-phosphate <=> D-Erythrose 4-phosphate + D-Xylulose 5-phosphate. Reaction R01067 (tktA), as in step 1 of module M00007.
(8) D-Erythrose 4-phosphate + Glycerone phosphate => Sedoheptulose 1,7-bisphosphate. Sedoheptulose 1,7-bisphosphate <=> Glycerone phosphate + D-Erythrose 4-phosphate (R01829, EC 4.1.2.13). Catalysed by fructose-bisphosphate aldolase, class II: fba.
(9) From the product of step 7: D-Erythrose 4-phosphate + D-Fructose 6-phosphate <=> Sedoheptulose 7-phosphate + D-Glyceraldehyde 3-phosphate. Reaction R08575 (talB), as in step 2 of module M00007.
(10) From the product of step 8: Sedoheptulose 1,7-bisphosphate => Sedoheptulose 7-phosphate. Reaction R01845. No gene is listed for this step.
(11) Sedoheptulose 7-phosphate + D-Glyceraldehyde 3-phosphate <=> D-Ribose 5-phosphate + D-Xylulose 5-phosphate. Reaction R01641 (tktA), as in step 3 of module M00007.
(12) D-Ribose 5-phosphate <=> D-Ribulose 5-phosphate. Reaction R01056 (rpiA), as in step 5 of module M00007.
(13) From the product of step 11: D-Xylulose 5-phosphate <=> D-Ribulose 5-phosphate. Reaction R01529 (rpe), as in step 4 of module M00007.
(14) D-Ribulose 5-phosphate => D-Ribulose 1,5-bisphosphate. Reaction R01523. No gene is listed for this step.

Dicarboxylate-hydroxybutyrate cycle (module M00374, partly present):
(1) Acetyl-CoA <=> Pyruvate. Reaction R01196. No gene is listed for this step.
(2) Pyruvate => Phosphoenolpyruvate. ATP + Pyruvate + H2O <=> AMP + Phosphoenolpyruvate + Orthophosphate (R00199, EC 2.7.9.2). Catalysed by pyruvate, water dikinase: ppsA (BB2622).
(3) Phosphoenolpyruvate => Oxaloacetate. Orthophosphate + Oxaloacetate <=> H2O + Phosphoenolpyruvate + CO2 (R00345, EC 4.1.1.31). Catalysed by phosphoenolpyruvate carboxylase: ppc (BB0420).
(4) Oxaloacetate <=> (S)-Malate. Reaction R00342 (mdH), as in step 10 of module M00009.
(5) (S)-Malate <=> Fumarate. Reaction R01082 (BB4081, BB0356, BB0355, fumC), as in step 9 of module M00009.
(6) Fumarate <=> Succinate. Reaction R02164 (sdhA, sdhB, sdhC, sdhD), as in step 8 of module M00009.
(7) Succinate <=> Succinyl-CoA. Reaction R00405 (sucD, sucC), as in step 7 of module M00009.
(8) Succinyl-CoA => Succinate semialdehyde. Reaction R09280. No gene is listed for this step.
(9) Succinate semialdehyde <=> 4-Hydroxybutanoic acid. Reaction R09281. No gene is listed for this step.
(10) 4-Hydroxybutanoic acid => 4-Hydroxybutyryl-CoA. Reaction R09279. No gene is listed for this step.
(11) 4-Hydroxybutyryl-CoA <=> Crotonoyl-CoA. Reaction R10782. No gene is listed for this step.
(12) Crotonoyl-CoA <=> (S)-3-Hydroxybutanoyl-CoA. (S)-3-Hydroxybutanoyl-CoA <=> Crotonoyl-CoA + H2O (R03026, EC 4.2.1.150, 4.2.1.17). Catalysed by short-chain-enoyl-CoA hydratase: BB0664, BB1501, BB4306, BB4704, BB4755, BB4798; 3-hydroxyacyl-CoA dehydrogenase / enoyl-CoA hydratase / 3-hydroxybutyryl-CoA epimerase: BB1794.
(13) (S)-3-Hydroxybutanoyl-CoA <=> Acetoacetyl-CoA. (S)-3-Hydroxybutanoyl-CoA + NAD+ <=> Acetoacetyl-CoA + NADH + H+ (R01975, EC 1.1.1.35). Catalysed by 3-hydroxyacyl-CoA dehydrogenase / enoyl-CoA hydratase / 3-hydroxybutyryl-CoA epimerase: BB1794; 3-hydroxyacyl-CoA dehydrogenase: BB1792, BB4805.
(14) Acetoacetyl-CoA <=> Acetyl-CoA. 2 Acetyl-CoA <=> CoA + Acetoacetyl-CoA (R00238, EC 2.3.1.16, 2.3.1.9). Catalysed by acetyl-CoA C-acetyltransferase: BB0546, BB0578, BB0614, BB0665, BB1795, BB2774, BB3140, BB3364, BB3547, BB4250, BB4804, BB4947.

Photorespiration (module M00532, partly present):
(1) D-Ribulose 1,5-bisphosphate => 2-Phosphoglycolate + 3-Phospho-D-glycerate. Reaction R03140. No gene is listed for this step.
(2) 2-Phosphoglycolate => Glycolate. Reaction R01334. No gene is listed for this step.
(3) Glycolate + Oxygen => Glyoxylate + Hydrogen peroxide. Reaction R00475. No gene is listed for this step.
(4) Hydrogen peroxide => Oxygen. 2 Hydrogen peroxide <=> Oxygen + 2 H2O (R00009, EC 1.11.1.6). Catalysed by catalase: katA (BB4994).
(5) From the product of step 3: Glyoxylate + L-Glutamate => 2-Oxoglutarate + Glycine. Glycine + 2-Oxoglutarate <=> Glyoxylate + L-Glutamate (R00372, EC 2.6.1.44). Catalysed by alanine-glyoxylate transaminase / serine-glyoxylate transaminase / serine-pyruvate transaminase: BB4671.
- Alternative to step 5: Glyoxylate => Glycine. L-Alanine + Glyoxylate <=> Pyruvate + Glycine (R00369, EC 2.6.1.44). Catalysed by alanine-glyoxylate transaminase / serine-glyoxylate transaminase / serine-pyruvate transaminase: BB4671.
(6) Glycine => L-Serine. 5,10-Methylenetetrahydrofolate + Glycine + H2O <=> Tetrahydrofolate + L-Serine (R00945, EC 2.1.2.1). Catalysed by glycine hydroxymethyltransferase: glyA (BB0708), glyA (BB4348).
(7) L-Serine + Glyoxylate <=> Hydroxypyruvate + Glycine (R00588, EC 2.6.1.45). Catalysed by alanine-glyoxylate transaminase / serine-glyoxylate transaminase / serine-pyruvate transaminase: BB4671.
(8) Hydroxypyruvate => D-Glycerate. Reaction R01388 or R01392. No gene is listed for this step.
(9) D-Glycerate => 3-Phospho-D-glycerate. Reaction R01514. No gene is listed for this step.
(10) From the product of step 7: Glycine => Ammonia. Reaction R01221 (gcvP, lpdA, BB3010, odhL, gcvT, gcvH), as in step 4 of module M00621.

Further reactions:
- Acetyl-CoA => Malonyl-CoA. ATP + Acetyl-CoA + HCO3- <=> ADP + Orthophosphate + Malonyl-CoA (R00742, EC 6.4.1.2). Catalysed by acetyl-CoA carboxylase, biotin carboxylase subunit: accC (BB1572), accC (BB2689), fabG (BB4389), accC (BB4735); acetyl-CoA carboxylase carboxyl transferase subunit alpha: accA (BB1737); acetyl-CoA carboxylase carboxyl transferase subunit beta: accD (BB3772); acetyl-CoA carboxylase biotin carboxyl carrier protein: BB1566, BB1574, madF (BB2688), fabE (BB4390), BB4733, accB (BB4734).
- 3-Hydroxypropionyl-CoA => Propenoyl-CoA. 3-Hydroxypropionyl-CoA <=> Propenoyl-CoA + H2O (R03045, EC 4.2.1.17). Catalysed by 3-hydroxyacyl-CoA dehydrogenase / enoyl-CoA hydratase / 3-hydroxybutyryl-CoA epimerase: BB1794.
- 2-Methylfumaryl-CoA <=> 3-Methylfumaryl-CoA (R09283, EC 5.4.1.3). Catalysed by 2-methylfumaryl-CoA isomerase: BB0464.
- 3-Methylfumaryl-CoA => (3S)-Citramalyl-CoA. 3-Methylfumaryl-CoA + H2O <=> (3S)-Citramalyl-CoA (R09282, EC 4.2.1.153). Catalysed by 3-methylfumaryl-CoA hydratase: BB0622.
- Acetoacetyl-CoA <=> (R)-3-Hydroxybutanoyl-CoA. (R)-3-Hydroxybutanoyl-CoA + NADP+ <=> Acetoacetyl-CoA + NADPH + H+ (R01977, EC 1.1.1.36). Catalysed by acetoacetyl-CoA reductase: phbB (BB3595).
- (R)-3-Hydroxybutanoyl-CoA <=> Crotonoyl-CoA. (R)-3-Hydroxybutanoyl-CoA <=> Crotonoyl-CoA + H2O (R03027, EC 4.2.1.55). Catalysed by 3-hydroxybutyryl-CoA dehydratase: BB1152.
- Pyruvate => Oxaloacetate. ATP + Pyruvate + HCO3- <=> ADP + Orthophosphate + Oxaloacetate (R00344, EC 6.4.1.1). Catalysed by pyruvate carboxylase: BB0610.
- alpha-D-Glucose 6-phosphate <=> D-Fructose 6-phosphate (R13199, EC 5.3.1.9). Catalysed by glucose-6-phosphate isomerase: pgi (BB0884), pgi (BB1801).
- Acetate => Acetyl-CoA. ATP + Acetate + CoA <=> AMP + Diphosphate + Acetyl-CoA (R00235, EC 6.2.1.1). Catalysed by acetyl-CoA synthetase: BB0615, BB1153, BB3695, BB3725.
- 10-Formyltetrahydrofolate => 5,10-Methenyltetrahydrofolate. 5,10-Methenyltetrahydrofolate + H2O <=> 10-Formyltetrahydrofolate + H+ (R01655, EC 3.5.4.9). Catalysed by methylenetetrahydrofolate dehydrogenase (NADP+) / methenyltetrahydrofolate cyclohydrolase: folD (BB2533).
- 5,10-Methenyltetrahydrofolate => 5,10-Methylenetetrahydrofolate. 5,10-Methylenetetrahydrofolate + NADP+ <=> 5,10-Methenyltetrahydrofolate + NADPH (R01220, EC 1.5.1.5). Catalysed by methylenetetrahydrofolate dehydrogenase (NADP+) / methenyltetrahydrofolate cyclohydrolase: folD.
- 5,10-Methylenetetrahydrofolate => 5-Methyltetrahydrofolate. 5-Methyltetrahydrofolate + NAD+ <=> 5,10-Methylenetetrahydrofolate + NADH + H+ (R07168, EC 1.5.1.54). Catalysed by methylenetetrahydrofolate reductase (NADH): BB0200.
- 3-Oxopropanoate => Acetyl-CoA. 3-Oxopropanoate + CoA + NAD+ <=> Acetyl-CoA + CO2 + NADH + H+ (R00705, EC 1.2.1.18, 1.2.1.27). Catalysed by malonate-semialdehyde dehydrogenase (acetylating) / methylmalonate-semialdehyde dehydrogenase: mmsA (BB0868), BB2936, BB3732.
- 3-Oxopropanoate => Acetyl-CoA. 3-Oxopropanoate + CoA + NADP+ <=> Acetyl-CoA + CO2 + NADPH + H+ (R00706, EC 1.2.1.18). Catalysed by malonate-semialdehyde dehydrogenase (acetylating) / methylmalonate-semialdehyde dehydrogenase: mmsA, BB2936, BB3732.
- (S)-Malate <=> Pyruvate + CO2. (S)-Malate + NADP+ <=> Pyruvate + CO2 + NADPH + H+ (R00216, EC 1.1.1.40). Catalysed by malate dehydrogenase (oxaloacetate-decarboxylating)(NADP+): maeB (BB0926), maeB (BB1376), maeB (BB3673).
- L-Serine => O-Acetyl-L-serine. L-Serine + Acetyl-CoA <=> O-Acetyl-L-serine + CoA (R00586, EC 2.3.1.30). Catalysed by serine O-acetyltransferase: srpH (BB1802).
- D-Ribose 5-phosphate <=> 5-Phospho-alpha-D-ribose 1-diphosphate. ATP + D-Ribose 5-phosphate <=> AMP + 5-Phospho-alpha-D-ribose 1-diphosphate (R01049, EC 2.7.6.1). Catalysed by ribose-phosphate pyrophosphokinase: prsA (BB0901).
- 2-Oxoglutarate <=> L-Glutamate. L-Glutamate + NADP+ + H2O <=> 2-Oxoglutarate + Ammonia + NADPH + H+ (R00248, EC 1.4.1.3). Catalysed by glutamate dehydrogenase (NAD(P)+): gdhA (BB2646).
- L-threo-3-Methylaspartate => Mesaconate. L-threo-3-Methylaspartate <=> Mesaconate + Ammonia (R03696, EC 4.3.1.2). Catalysed by methylaspartate ammonia-lyase: BB3872, BB4337.
- Pyruvate => Acetyl-CoA. Pyruvate + CoA + NAD+ <=> Acetyl-CoA + CO2 + NADH + H+ (R00209, EC 1.2.1.104). Catalysed by pyruvate dehydrogenase E1 component: aceE (BB2536), aceE (BB3672); dihydrolipoyl dehydrogenase: lpdA, BB3010, odhL; pyruvate dehydrogenase E2 component (dihydrolipoyllysine-residue acetyltransferase): aceF (BB2537), BB4703.
- Succinate semialdehyde <=> 4-Hydroxybutanoic acid. 4-Hydroxybutanoic acid + NAD+ <=> Succinate semialdehyde + NADH + H+ (R01644, EC 1.1.1.61). Catalysed by 4-hydroxybutyrate dehydrogenase: gbd (BB1480); 4-hydroxybutyrate dehydrogenase / sulfolactaldehyde 3-reductase: BB4070.
- (S)-3-Hydroxybutanoyl-CoA <=> Acetoacetyl-CoA. (S)-3-Hydroxybutanoyl-CoA + NADP+ <=> Acetoacetyl-CoA + NADPH + H+ (R01976, EC 1.1.1.157). Catalysed by 3-hydroxybutyryl-CoA dehydrogenase: BB0418, BB1500, BB2438, paaH (BB4583).
- 2-Oxoglutarate => Succinyl-CoA. 2-Oxoglutarate + CoA + NAD+ <=> Succinyl-CoA + CO2 + NADH + H+ (R08549, EC 1.2.1.105). Catalysed by 2-oxoglutarate dehydrogenase E1 component: odhA; dihydrolipoyl dehydrogenase: lpdA, BB3010, odhL; 2-oxoglutarate dehydrogenase E2 component (dihydrolipoamide succinyltransferase): odhB.
- alpha-D-Glucose 6-phosphate <=> beta-D-Fructose 6-phosphate (R02740, EC 5.3.1.9). Catalysed by glucose-6-phosphate isomerase: pgi.
- L-Serine => Ammonia + Pyruvate. L-Serine <=> Pyruvate + Ammonia (R00220, EC 4.3.1.17, 4.3.1.19). Catalysed by L-serine dehydratase: sdaA (BB3235); threonine dehydratase: ilvA (BB1268), BB1313, tdcB (BB3879), ilvA (BB4489).
- Formate => CO2. Formate + NAD+ <=> H+ + CO2 + NADH (R00519, EC 1.17.1.9). Catalysed by formate dehydrogenase: BB1402; formate dehydrogenase major subunit: fdsA (BB1321), fdhA (BB2121); formate dehydrogenase iron-sulfur subunit: fdsB (BB1322), fdhB (BB2122); formate dehydrogenase subunit delta: fdsD (BB1319); formate dehydrogenase subunit gamma: fdsG (BB1323), fdhC (BB2124).
- Formaldehyde => Formate. S-Formylglutathione + H2O <=> Formate + Glutathione (R00527, EC 3.1.2.12). Catalysed by S-formylglutathione hydrolase: BB4837.
- Formaldehyde => Formate. S-(Hydroxymethyl)glutathione + NAD+ <=> S-Formylglutathione + NADH + H+ (R06983, EC 1.1.1.284). Catalysed by S-(hydroxymethyl)glutathione dehydrogenase / alcohol dehydrogenase: adhI (BB4838).
- Formamide => Formate + Ammonia. Formamide + H2O <=> Formate + Ammonia (R00524, EC 3.5.1.49). Catalysed by formamidase: fmdA (BB1405).
- D-Glucono-1,5-lactone => D-Gluconic acid. D-Glucono-1,5-lactone + H2O <=> D-Gluconic acid (R01519, EC 3.1.1.17). Catalysed by gluconolactonase: BB0722, BB1048.

Modules complete in this genome:
- Serine biosynthesis, glycerate-3P => serine (M00020)
- Citrate cycle, first carbon oxidation, oxaloacetate => 2-oxoglutarate (M00010)
- Citrate cycle, second carbon oxidation, 2-oxoglutarate => oxaloacetate (M00011)
- Glyoxylate cycle (M00012)
- Glycolysis, core module involving three-carbon compounds (M00002)
- PRPP biosynthesis, ribose-5P => PRPP (M00005)
- Pentose phosphate pathway, non-oxidative phase, fructose-6P => ribose-5P (M00007)
- Citrate cycle (TCA cycle, Krebs cycle) (M00009)
- Glycine cleavage system (M00621)
- Phosphate acetyltransferase-acetate kinase pathway, acetyl-CoA => acetate (M00579)
- CAM (Crassulacean acid metabolism), dark (M00168)
- Pyruvate oxidation, pyruvate => acetyl-CoA (M00307)
- Methylcitrate cycle (M00982)
